Oscillatoria-nigro-viridis (paromita98/RECONSTRUCTION-OF-GENOME-SCALE-METABOLIC-MODEL): NAD de novo biosynthesis IV (anaerobic)
Organism: an organism or community that the file does not name
6 reactions and 2 genes.

1. ATP:nicotinamide-nucleotide adenylyltransferase (rxn00105_c0), EC 2.7.7.18
   ATP + Nicotinamide ribonucleotide <-> PPi + NAD  (cytosol)

2. glycerone phosphate:iminosuccinate alkyltransferase (cyclizing) (rxn02988_c0), EC 2.5.1.72
   Iminoaspartate + Glycerone-phosphate -> 2 H2O + Phosphate + Quinolinate  (cytosol)
   Genes: NC_019729_1_881736_880801

3. Nicotinate-nucleotide:pyrophosphate phosphoribosyltransferase (carboxylating) (rxn02402_c0), EC 2.4.2.19
   H+ + PRPP + Quinolinate -> PPi + CO2 + Nicotinate ribonucleotide  (cytosol)

4. ATP:nicotinamide-nucleotide adenylyltransferase (rxn02155_c0), EC 2.7.7.18
   ATP + Nicotinate ribonucleotide <-> PPi + Deamido-NAD  (cytosol)

5. deamido-NAD+:ammonia ligase (AMP-forming) (rxn00138_c0), EC 6.3.5.1
   NH3 + ATP + Deamido-NAD -> PPi + 2 H+ + NAD + AMP  (cytosol)
   Genes: NC_019729_1_7153598_7151868

6. Deamido-NAD+:L-glutamine amido-ligase (AMP-forming) (rxn00190_c0), EC 6.3.5.1
   H2O + ATP + L-Glutamine + Deamido-NAD -> PPi + 2 H+ + NAD + L-Glutamate + AMP  (cytosol)
   Genes: NC_019729_1_7153598_7151868

Genes: NC_019729_1_7153598_7151868, NC_019729_1_881736_880801